sucrose degradation II (sucrose synthase) in Pseudomonas putida KT2440
Subsystem of RA9 (SystemsBioinformatics/pub-data), a genome-scale metabolic model of Pseudomonas putida KT2440. It holds 3 reactions and 5 genes.

1. alpha-phosphoglucomutase (PHOSPHOGLUCMUT-RXN), EC 5.4.2.2
   alpha-D-glucopyranose 1-phosphate ⇌ D-glucose-6-phosphate  (system)
   Genes: PP_3578 or PP_5288

2. phosphoglucose isomerase;glucose-6-phosphate isomerase;Glucose-6-phosphate isomerase;glucose 6-phosphate isomerase;phosphohexose isomerase (PGLUCISOM-RXN), EC 5.3.1.9
   D-glucose-6-phosphate ⇌ beta-D-fructofuranose 6-phosphate  (system)
   Genes: PP_1808 or PP_4701

3. UDP-glucose pyrophosphorylase;UTP-glucose-1-phosphate uridylyltransferase;UTP:glucose-1-phosphate uridylyltransferase;UDP-galactose/glucose pyrophosphorylase;UDP-D-glucose pyrophosphorylase;UTP--glucose-1-phosphate uridylyltransferase;UTPmdashglucose-1-phosphate uridylyltransferase (GLUC1PURIDYLTRANS-RXN), EC 2.7.7.64, 2.7.7.9
   alpha-D-glucopyranose 1-phosphate + H+ + UTP ⇌ UDP-alpha-D-glucose + diphosphate  (system)
   Genes: PP_3821
   Evidence: PMID 16829585